# Degradation of aromatic compounds - Vibrio iocasae
KEGG pathway vic01220
Organism: Vibrio iocasae (Prokaryotes > Bacteria > other Gammaproteobacteria > Vibrio)
Derived from the reference map by orthology, which does not show that the pathway is active here.
Only part of this genome's gene assignments is listed here.
Class: Pathway map

Microorganisms are known to be capable of degrading diverse chemical substances including man-made chemicals in the environment that are mostly aromatic compounds. This diagram illustrates combination patterns of reaction modules for biodegradation of aromatic compounds, consisting of three main types of ring dihydroxylation modules, followed by meta- or ortho-cleavage modules, together with an optional preprocessing module for converting methyl group to carboxyl group on the aromatic ring.

Reactions
  Acetaldehyde => Acetyl-CoA. Acetaldehyde + CoA + NAD+ <=> Acetyl-CoA + NADH + H+ (R00228, EC 1.2.1.10). Catalysed by acetaldehyde dehydrogenase / alcohol dehydrogenase: adhE (SNR28_21135).
  3,4-Dihydroxyphenylacetate => 2-Hydroxy-5-carboxymethylmuconate semialdehyde. 3,4-Dihydroxyphenylacetate + Oxygen <=> 2-Hydroxy-5-carboxymethylmuconate semialdehyde (R03303, EC 1.13.11.15). Catalysed by 3,4-dihydroxyphenylacetate 2,3-dioxygenase: hpaD (SNR28_15785).
  2-Hydroxy-5-carboxymethylmuconate semialdehyde => 5-Carboxymethyl-2-hydroxymuconate. 2-Hydroxy-5-carboxymethylmuconate semialdehyde + NAD+ + H2O <=> 5-Carboxymethyl-2-hydroxymuconate + NADH + H+ (R04418, EC 1.2.1.60). Catalysed by 5-carboxymethyl-2-hydroxymuconic-semialdehyde dehydrogenase: hpaE (SNR28_15795).
  4-Hydroxyphenylacetate => 3,4-Dihydroxyphenylacetate. 4-Hydroxyphenylacetate + Oxygen + NADH + H+ <=> 3,4-Dihydroxyphenylacetate + NAD+ + H2O (R02698, EC 1.14.14.9). Catalysed by flavin reductase (NADH): hpaC (SNR28_15820).
  1-Hydroxymethylnaphthalene => 1-Naphthaldehyde. 1-Hydroxymethylnaphthalene + NAD+ <=> 1-Naphthaldehyde + NADH + H+ (R06917, EC 1.1.1.1). Catalysed by acetaldehyde dehydrogenase / alcohol dehydrogenase: adhE.
  (2-Naphthyl)methanol => 2-Naphthaldehyde. (2-Naphthyl)methanol + NAD+ <=> 2-Naphthaldehyde + NADH + H+ (R06927, EC 1.1.1.1). Catalysed by acetaldehyde dehydrogenase / alcohol dehydrogenase: adhE.
